# Metabolic pathways - Haloplanus rubicundus CBA1113 (part 5 of 5)
KEGG pathway haj01100
Organism: Haloplanus rubicundus CBA1113 (Prokaryotes > Archaea > Methanobacteriota > Haloplanus)
The steps and any description are KEGG's general ones. This genome's genes are matched to them by orthology.

[Further reactions]
CMP <=> Cytidine. CMP + H2O <=> Cytidine + Orthophosphate (R00511, EC 3.1.3.5). Catalysed by 5'/3'-nucleotidase: surE.
Cytidine <=> Uridine. Cytidine + H2O <=> Uridine + Ammonia (R01878, EC 3.5.4.5). Catalysed by cytidine deaminase: cdd (DU500_13550).
Uracil <=> Cytosine. Cytosine + H2O <=> Uracil + Ammonia (R00974, EC 3.5.4.1). Catalysed by cytosine/creatinine deaminase: DU500_08815.
CDP <=> CMP. ATP + CMP <=> ADP + CDP (R00512, EC 2.7.4.25). Catalysed by CMP/dCMP kinase: DU500_01030, DU500_16295.
dCTP <=> dUTP. dCTP + H2O <=> dUTP + Ammonia (R02325, EC 3.5.4.13). Catalysed by dCTP deaminase: DU500_06680.
dUDP <=> dUMP. ATP + dUMP <=> ADP + dUDP (R02098, EC 2.7.4.9). Catalysed by dTMP kinase: DU500_16995.
Cadaverine <=> 5-Aminopentanal. Cadaverine + H2O + Oxygen <=> 5-Aminopentanal + Ammonia + Hydrogen peroxide (R06740, EC 1.4.3.21). Catalysed by primary-amine oxidase: tynA (DU500_10190).
L-Serine <=> 5,10-Methylenetetrahydromethanopterin. L-Serine + 5,6,7,8-Tetrahydromethanopterin <=> 5,10-Methylenetetrahydromethanopterin + Glycine + H2O (R09099, EC 2.1.2.1). Catalysed by glycine hydroxymethyltransferase: DU500_02420, DU500_16020.
D-Glycerate <=> 2-Hydroxy-3-oxopropanoate. D-Glycerate + NAD+ <=> 2-Hydroxy-3-oxopropanoate + NADH + H+ (R01745, EC 1.1.1.60). Catalysed by 2-hydroxy-3-oxopropionate reductase: DU500_00465.
D-Glycerate <=> 2-Hydroxy-3-oxopropanoate. D-Glycerate + NADP+ <=> 2-Hydroxy-3-oxopropanoate + NADPH + H+ (R01747, EC 1.1.1.60). Catalysed by 2-hydroxy-3-oxopropionate reductase: DU500_00465.
Uroporphyrinogen I <=> Coproporphyrinogen I. Uroporphyrinogen I <=> Coproporphyrinogen I + 4 CO2 (R04972, EC 4.1.1.37). Catalysed by uroporphyrinogen decarboxylase: hemE.
Heme <=> Heme O. Heme + H2O + trans,trans-Farnesyl diphosphate <=> Heme O + Diphosphate (R07411, EC 2.5.1.141). Catalysed by heme o synthase: DU500_01795, DU500_10410.
Heme O <=> Heme A. Heme O + H2O + 2 Acceptor <=> Heme A + 2 Reduced acceptor (R07412, EC 1.17.99.9). Catalysed by heme a synthase: DU500_16325.
Hydroxyproline <=> L-1-Pyrroline-3-hydroxy-5-carboxylate. Hydroxyproline + NAD+ <=> L-1-Pyrroline-3-hydroxy-5-carboxylate + NADH + H+ (R03291, EC 1.5.1.2). Catalysed by pyrroline-5-carboxylate reductase: proC.
Hydroxyproline <=> L-1-Pyrroline-3-hydroxy-5-carboxylate. Hydroxyproline + NADP+ <=> L-1-Pyrroline-3-hydroxy-5-carboxylate + NADPH + H+ (R03293, EC 1.5.1.2). Catalysed by pyrroline-5-carboxylate reductase: proC.
alpha-D-Ribose 1-phosphate <=> D-Ribose 5-phosphate (R01057, EC 5.4.2.2, 5.4.2.7). Catalysed by phosphomannomutase / phosphoglucomutase: glmM; phosphopentomutase: DU500_13900.
UMP <=> Uridine. UMP + H2O <=> Uridine + Orthophosphate (R00963, EC 3.1.3.5). Catalysed by 5'/3'-nucleotidase: surE.
UMP <=> Uracil. UMP + Diphosphate <=> Uracil + 5-Phospho-alpha-D-ribose 1-diphosphate (R00966, EC 2.4.2.9). Catalysed by uracil phosphoribosyltransferase: upp (DU500_02320).
Riboflavin <=> FMN. CTP + Riboflavin <=> CDP + FMN (R08574, EC 2.7.1.161). Catalysed by riboflavin kinase, archaea type: DU500_04890.
Thiamin diphosphate <=> Thiamin triphosphate. Thiamin diphosphate + ADP <=> Thiamin triphosphate + AMP (R11319, EC 2.7.4.3). Catalysed by adenylate kinase: DU500_01045.
Links Ubiquinol and Ubiquinone. 2 Ubiquinol + Oxygen + 4 H+ <=> 2 Ubiquinone + 2 H2O + 4 H+ (R11325, EC 7.1.1.7). Catalysed by cytochrome bd ubiquinol oxidase subunit I: DU500_12635; cytochrome bd ubiquinol oxidase subunit II: cydB (DU500_12640).
D-Glucuronolactone <=> D-Glucarate. D-Glucuronolactone + NAD+ + 2 H2O <=> D-Glucarate + NADH + H+ (R02957, EC 1.2.1.3). Catalysed by aldehyde dehydrogenase (NAD+): DU500_09720.
Adenosyl cobyrinate hexaamide <=> Adenosyl cobinamide. Adenosyl cobyrinate hexaamide + (R)-1-Aminopropan-2-ol <=> Adenosyl cobinamide + H2O (R05226, EC 3.5.1.90). Catalysed by adenosylcobinamide hydrolase: DU500_06225.
Indole-3-acetaldehyde <=> Indole-3-acetate. Indole-3-acetaldehyde + NAD+ + H2O <=> Indole-3-acetate + NADH + H+ (R02678, EC 1.2.1.3). Catalysed by aldehyde dehydrogenase (NAD+): DU500_09720.
(Indol-3-yl)acetamide <=> Indole-3-acetate. (Indol-3-yl)acetamide + H2O <=> Indole-3-acetate + Ammonia (R03096, EC 3.5.1.4). Catalysed by amidase: DU500_06370.
3-Indoleacetonitrile <=> Indole-3-acetate. 3-Indoleacetonitrile + 2 H2O <=> Indole-3-acetate + Ammonia (R03093, EC 3.5.5.1). Catalysed by nitrilase: DU500_09300.
3-Hydroxyanthranilate <=> Cinnavalininate. 2 3-Hydroxyanthranilate + 4 Oxygen <=> Cinnavalininate + 2 Superoxide + 2 Hydrogen peroxide + 2 H+ (R02670, EC 1.11.1.21). Catalysed by catalase-peroxidase: katG.
Nicotinate D-ribonucleotide <=> Nicotinate. Nicotinate D-ribonucleotide + Diphosphate + ADP + Orthophosphate <=> Nicotinate + 5-Phospho-alpha-D-ribose 1-diphosphate + ATP + H2O + H+ (R01724, EC 6.3.4.21). Catalysed by nicotinate phosphoribosyltransferase: DU500_04415.
Nicotinate D-ribonucleotide <=> Nicotinate D-ribonucleoside. Nicotinate D-ribonucleotide + H2O <=> Nicotinate D-ribonucleoside + Orthophosphate (R03346, EC 3.1.3.5). Catalysed by 5'/3'-nucleotidase: surE.
NAD+ <=> NADP+. ATP + NAD+ <=> ADP + NADP+ (R00104, EC 2.7.1.23). Catalysed by NAD+ kinase: DU500_09425, DU500_16470.
NAD+ <=> NADP+. NADPH + NAD+ + H+ <=> NADP+ + NADH + H+ (R13176, EC 7.1.1.1). Catalysed by proton-translocating NAD(P)+ transhydrogenase subunit alpha: DU500_16545, DU500_16550; proton-translocating NAD(P)+ transhydrogenase subunit beta: DU500_16540.
dGDP <=> dGTP. dGTP + Pyruvate <=> dGDP + Phosphoenolpyruvate (R01858, EC 2.7.1.40). Catalysed by pyruvate kinase: pyk.
dCDP <=> dCMP. ATP + dCMP <=> ADP + dCDP (R01665, EC 2.7.4.25). Catalysed by CMP/dCMP kinase: DU500_01030, DU500_16295.
L-Alanine <=> Pyruvate. L-Alanine + NAD+ + H2O <=> Pyruvate + Ammonia + NADH + H+ (R00396, EC 1.4.1.1). Catalysed by alanine dehydrogenase: DU500_06735.
2,3-Dihydroxytoluene <=> 2-Hydroxy-6-keto-2,4-heptadienoate. 2,3-Dihydroxytoluene + Oxygen <=> 2-Hydroxy-6-keto-2,4-heptadienoate (R04089, EC 1.13.11.2). Catalysed by catechol 2,3-dioxygenase: DU500_16200.
Formate <=> CO2. Formate + NAD+ <=> H+ + CO2 + NADH (R00519, EC 1.17.1.9). Catalysed by formate dehydrogenase major subunit: DU500_15580; formate dehydrogenase iron-sulfur subunit: DU500_15585.
Formate <=> CO2. Formate + Coenzyme F420 <=> CO2 + Reduced coenzyme F420 (R10797, EC 1.17.98.3). Catalysed by formate dehydrogenase (coenzyme F420) alpha subunit: DU500_00415, DU500_03330.
4-Guanidinobutanamide <=> 4-Guanidinobutanoate. 4-Guanidinobutanamide + H2O <=> 4-Guanidinobutanoate + Ammonia (R03180, EC 3.5.1.4). Catalysed by amidase: DU500_06370.
Indole <=> L-Tryptophan. L-Serine + Indole <=> L-Tryptophan + H2O (R00674, EC 4.2.1.20). Catalysed by tryptophan synthase alpha chain: DU500_08660; tryptophan synthase beta chain: trpB.
O-Phospho-L-serine <=> L-Cysteine. O-Phospho-L-serine + Hydrogen sulfide <=> L-Cysteine + Orthophosphate (R07274, EC 2.5.1.47). Catalysed by cysteine synthase: cysK, DU500_10340.
Thiamine <=> 5-(2-Hydroxyethyl)-4-methylthiazole + 4-Amino-5-hydroxymethyl-2-methylpyrimidine. Thiamine + H2O <=> 4-Amino-5-hydroxymethyl-2-methylpyrimidine + 5-(2-Hydroxyethyl)-4-methylthiazole + H+ (R02133, EC 3.5.99.2). Catalysed by thiaminase (transcriptional activator TenA): DU500_05290, tenA (DU500_11365).
4-Amino-5-aminomethyl-2-methylpyrimidine <=> 4-Amino-5-hydroxymethyl-2-methylpyrimidine. 4-Amino-5-aminomethyl-2-methylpyrimidine + H2O <=> 4-Amino-5-hydroxymethyl-2-methylpyrimidine + Ammonia (R09993, EC 3.5.99.2). Catalysed by thiaminase (transcriptional activator TenA): DU500_05290, tenA.
Thymidine <=> dTMP. dTMP + H2O <=> Thymidine + Orthophosphate (R01569, EC 3.1.3.5). Catalysed by 5'/3'-nucleotidase: surE.
Biotin <=> Biotinyl-5'-AMP. ATP + Biotin <=> Diphosphate + Biotinyl-5'-AMP (R01074, EC 6.3.4.15). Catalysed by BirA family transcriptional regulator, biotin operon repressor / biotin---[acetyl-CoA-carboxylase] ligase: DU500_11125.
Biotinyl-5'-AMP <=> Holo-[carboxylase]. Biotinyl-5'-AMP + Apo-[carboxylase] <=> AMP + Holo-[carboxylase] (R05145, EC 6.3.4.15). Catalysed by BirA family transcriptional regulator, biotin operon repressor / biotin---[acetyl-CoA-carboxylase] ligase: DU500_11125.
HCO3- <=> CO2. HCO3- + H+ <=> CO2 + H2O (R10092, EC 4.2.1.1). Catalysed by carbonic anhydrase: DU500_09515.
S-Adenosyl-L-homocysteine <=> S-Inosyl-L-homocysteine. S-Adenosyl-L-homocysteine + H2O <=> S-Inosyl-L-homocysteine + Ammonia (R00193, EC 3.5.4.28). Catalysed by 5-methylthioadenosine/S-adenosylhomocysteine deaminase: DU500_01685, DU500_08220.
4a-Hydroxytetrahydrobiopterin <=> Dihydrobiopterin. 4a-Hydroxytetrahydrobiopterin <=> Dihydrobiopterin + H2O (R04734, EC 4.2.1.96). Catalysed by 4a-hydroxytetrahydrobiopterin dehydratase: DU500_00160, DU500_01510.
Tetrahydrobiopterin <=> 7,8-Dihydrobiopterin. Tetrahydrobiopterin + NADP+ <=> 7,8-Dihydrobiopterin + NADPH + H+ (R11765, EC 1.5.1.3). Catalysed by dihydrofolate reductase: DU500_03285.
Tyramine <=> 4-Hydroxyphenylacetaldehyde. Tyramine + H2O + Oxygen <=> 4-Hydroxyphenylacetaldehyde + Ammonia + Hydrogen peroxide (R02382, EC 1.4.3.21). Catalysed by primary-amine oxidase: tynA.
1,3-Diaminopropane <=> 3-Aminopropanal. 1,3-Diaminopropane + Oxygen + H2O <=> 3-Aminopropanal + Ammonia + Hydrogen peroxide (R03139, EC 1.4.3.21). Catalysed by primary-amine oxidase: tynA.
Formaldehyde <=> Formate. Formaldehyde + NAD+ + H2O <=> Formate + NADH + H+ (R00604, EC 1.2.1.46). Catalysed by glutathione-independent formaldehyde dehydrogenase: DU500_11965.
D-Galactaro-1,4-lactone <=> 5-Dehydro-4-deoxy-D-glucarate (R10847, EC 5.5.1.27). Catalysed by D-galactarolactone cycloisomerase: DU500_00255, DU500_07075.
Molybdoenzyme molybdenum cofactor <=> Guanylyl molybdenum cofactor. Molybdoenzyme molybdenum cofactor + GTP <=> Guanylyl molybdenum cofactor + Diphosphate (R11581, EC 2.7.7.77). Catalysed by molybdenum cofactor guanylyltransferase: DU500_05635.
Dopamine <=> 3,4-Dihydroxyphenylacetaldehyde. Dopamine + H2O + Oxygen <=> 3,4-Dihydroxyphenylacetaldehyde + Ammonia + Hydrogen peroxide (R04300, EC 1.4.3.21). Catalysed by primary-amine oxidase: tynA.
Propanoate <=> Propanoyl-CoA. ATP + Propanoate + CoA <=> ADP + Orthophosphate + Propanoyl-CoA (R00920, EC 6.2.1.13). Catalysed by acetate---CoA ligase (ADP-forming): DU500_00890, DU500_02710, DU500_07995, DU500_11630.
Propanoate <=> Propanoyl-CoA. ATP + Propanoate + CoA <=> AMP + Diphosphate + Propanoyl-CoA (R00925, EC 6.2.1.1). Catalysed by acetyl-CoA synthetase: acs, DU500_11480.
4-Aminobutyraldehyde <=> 4-Aminobutanoate. 4-Aminobutyraldehyde + NADP+ + H2O <=> 4-Aminobutanoate + NADPH + H+ (R01986, EC 1.2.1.3). Catalysed by aldehyde dehydrogenase (NAD+): DU500_09720.
4-Aminobutyraldehyde <=> 4-Aminobutanoate. 4-Aminobutyraldehyde + NAD+ + H2O <=> 4-Aminobutanoate + NADH + H+ (R02549, EC 1.2.1.3). Catalysed by aldehyde dehydrogenase (NAD+): DU500_09720.
N-Methylputrescine <=> 1-Methylpyrrolinium. N-Methylputrescine + Oxygen + H+ <=> 1-Methylpyrrolinium + Hydrogen peroxide + Ammonia (R04027, EC 1.4.3.21). Catalysed by primary-amine oxidase: tynA.
3,4-Dihydroxymandelaldehyde <=> 3,4-Dihydroxyphenylethyleneglycol. 3,4-Dihydroxyphenylethyleneglycol + NAD+ <=> 3,4-Dihydroxymandelaldehyde + NADH + H+ (R04880, EC 1.1.1.1). Catalysed by alcohol dehydrogenase, propanol-preferring: DU500_16330.
Creatinine <=> Creatine. Creatinine + H2O <=> Creatine (R01884, EC 3.5.2.10). Catalysed by creatinine amidohydrolase: DU500_01920, DU500_06330, DU500_13785.
Creatinine <=> N-Methylhydantoin. Creatinine + H2O <=> N-Methylhydantoin + Ammonia (R02922, EC 3.5.4.21). Catalysed by cytosine/creatinine deaminase: DU500_08815.
N-Methylhydantoin <=> N-Carbamoylsarcosine. ATP + N-Methylhydantoin + 2 H2O <=> ADP + Orthophosphate + N-Carbamoylsarcosine (R03187, EC 3.5.2.14). Catalysed by N-methylhydantoinase A: DU500_10285; N-methylhydantoinase B: DU500_10280.
sn-Glycerol 3-phosphate <=> Glycerone phosphate. sn-Glycerol 3-phosphate + FAD <=> Glycerone phosphate + FADH2 (R00848, EC 1.1.5.3). Catalysed by glycerol-3-phosphate dehydrogenase: DU500_15355.
1,2-Diacyl-3-alpha-D-glucosyl-sn-glycerol <=> alpha-Kojibiosyldiacylglycerol. UDP-glucose + 1,2-Diacyl-3-alpha-D-glucosyl-sn-glycerol <=> UDP + alpha-Kojibiosyldiacylglycerol (R05164, EC 2.4.1.208). Catalysed by 1,2-diacylglycerol-3-alpha-glucose alpha-1,2-glucosyltransferase: DU500_08855.
4-Deoxy-L-threo-hex-4-enopyranuronate <=> 5-Dehydro-4-deoxy-D-glucuronate (R13196, EC 4.2.99.25). Catalysed by unsaturated pyranuronate lyase: DU500_00445, DU500_05580.
CDP-diacylglycerol <=> Phosphatidylglycerophosphate. CDP-diacylglycerol + sn-Glycerol 3-phosphate <=> CMP + Phosphatidylglycerophosphate (R01801, EC 2.7.8.5). Catalysed by CDP-diacylglycerol---glycerol-3-phosphate 3-phosphatidyltransferase: DU500_03080.
D-Glucose 6-phosphate <=> D-Glucose. ATP + D-Glucose <=> ADP + D-Glucose 6-phosphate (R00299, EC 2.7.1.2). Catalysed by glucokinase: DU500_01095.
D-Glucose 6-phosphate <=> D-Fructose 6-phosphate (R00771, EC 5.3.1.9). Catalysed by glucose-6-phosphate isomerase: DU500_05680.
Glutathione <=> Cys-Gly. Glutathione + H2O <=> Cys-Gly + L-Glutamate (R00494, EC 3.4.19.13). Catalysed by gamma-glutamyltranspeptidase / glutathione hydrolase: ggt (DU500_10030).
Glutathione <=> (5-L-Glutamyl)-L-amino acid. Glutathione + L-Amino acid <=> Cys-Gly + (5-L-Glutamyl)-L-amino acid (R01262, EC 2.3.2.2). Catalysed by gamma-glutamyltranspeptidase / glutathione hydrolase: ggt.
R-S-Glutathione <=> R-S-Cysteinylglycine. R-S-Glutathione + H2O <=> R-S-Cysteinylglycine + L-Glutamate (R03916, EC 2.3.2.2). Catalysed by gamma-glutamyltranspeptidase / glutathione hydrolase: ggt.
(R)-Malate <=> Pyruvate. (R)-Malate + NAD+ <=> Pyruvate + CO2 + NADH + H+ (R00215, EC 1.1.1.83). Catalysed by tartrate dehydrogenase/decarboxylase / D-malate dehydrogenase: DU500_01470, DU500_06085.
L-Asparagine <=> L-Aspartate. L-Asparagine + H2O <=> L-Aspartate + Ammonia (R00485, EC 3.5.1.1). Catalysed by L-asparaginase: DU500_02965; L-asparaginase / beta-aspartyl-peptidase: DU500_01060.
Formamide <=> Ammonia. Formamide + H2O <=> Formate + Ammonia (R00524, EC 3.5.1.49). Catalysed by formamidase: DU500_08890, DU500_08915.
Nitrile <=> Ammonia. Nitrile + 2 H2O <=> Carboxylate + Ammonia (R00540, EC 3.5.5.1). Catalysed by nitrilase: DU500_09300.
ITP <=> IMP. ITP + H2O <=> IMP + Diphosphate (R00720, EC 3.6.1.66). Catalysed by XTP/dITP diphosphohydrolase: DU500_03965.
ITP <=> IDP. ATP + IDP <=> ADP + ITP (R00722, EC 2.7.4.6). Catalysed by nucleoside-diphosphate kinase: DU500_10160.
Ethanol <=> Acetaldehyde. Ethanol + NAD+ <=> Acetaldehyde + NADH + H+ (R00754, EC 1.1.1.1). Catalysed by alcohol dehydrogenase, propanol-preferring: DU500_16330.
D-Ribose <=> D-Ribose 5-phosphate. ATP + D-Ribose <=> ADP + D-Ribose 5-phosphate (R01051, EC 2.7.1.15). Catalysed by ribokinase: DU500_12665.
ADP-ribose <=> D-Ribose 5-phosphate. ADP-ribose + H2O <=> AMP + D-Ribose 5-phosphate (R01054, EC 3.6.1.13, 3.6.1.-). Catalysed by ADP-ribose diphosphatase: DU500_04595, DU500_05110.
O-Acetyl-L-homoserine <=> L-Homocysteine. O-Acetyl-L-homoserine + Hydrogen sulfide <=> L-Homocysteine + Acetate (R01287, EC 2.5.1.49). Catalysed by O-acetylhomoserine (thiol)-lyase: DU500_02925, DU500_02960.
5-Methylcytosine <=> Thymine. 5-Methylcytosine + H2O <=> Thymine + Ammonia (R01411, EC 3.5.4.1). Catalysed by cytosine/creatinine deaminase: DU500_08815.
Cob(I)alamin <=> Cobamide coenzyme. ATP + Cob(I)alamin <=> Triphosphate + Cobamide coenzyme (R01492, EC 2.5.1.17). Catalysed by cob(I)alamin adenosyltransferase: DU500_16145; cob(I)alamin adenosyltransferase: DU500_06220.
Deoxycytidine <=> dCMP. dCMP + H2O <=> Deoxycytidine + Orthophosphate (R01664, EC 3.1.3.5). Catalysed by 5'/3'-nucleotidase: surE.
Pyridoxal <=> Pyridoxine. Pyridoxine + NADP+ <=> Pyridoxal + NADPH + H+ (R01708, EC 1.1.1.65). Catalysed by pyridoxine 4-dehydrogenase: DU500_10370.
(R)-S-Lactoylglutathione <=> (R)-Lactate. (R)-S-Lactoylglutathione + H2O <=> Glutathione + (R)-Lactate (R01736, EC 3.1.2.6). Catalysed by hydroxyacylglutathione hydrolase: DU500_06805, DU500_11185.
O-Acetyl-L-homoserine <=> L-Homoserine. Acetyl-CoA + L-Homoserine <=> CoA + O-Acetyl-L-homoserine (R01776, EC 2.3.1.31). Catalysed by homoserine O-acetyltransferase/O-succinyltransferase: metX, DU500_03495.
O-Acetyl-L-homoserine <=> L-Homocysteine. O-Acetyl-L-homoserine + Thiosulfate + Thioredoxin + H+ <=> L-Homocysteine + Sulfite + Thioredoxin disulfide + Acetate (R02026). Catalysed by O-acetylhomoserine (thiol)-lyase: DU500_02925, DU500_02960.
Imidazole-4-acetaldehyde <=> Imidazole-4-acetate. Imidazole-4-acetaldehyde + NAD+ + H2O <=> Imidazole-4-acetate + NADH + H+ (R04065, EC 1.2.1.3). Catalysed by aldehyde dehydrogenase (NAD+): DU500_09720.
Nicotinamide-beta-riboside <=> Nicotinamide D-ribonucleotide. Nicotinamide D-ribonucleotide + H2O <=> Nicotinamide-beta-riboside + Orthophosphate (R02323, EC 3.1.3.5). Catalysed by 5'/3'-nucleotidase: surE.
Nicotinamide D-ribonucleotide <=> NAD+. ATP + Nicotinamide D-ribonucleotide <=> Diphosphate + NAD+ (R00137, EC 2.7.7.1). Catalysed by nicotinamide-nucleotide adenylyltransferase: DU500_08630.
Nicotinamide D-ribonucleotide <=> Nicotinate D-ribonucleotide. Nicotinamide D-ribonucleotide + H2O <=> Nicotinate D-ribonucleotide + Ammonia (R02322, EC 3.5.1.42). Catalysed by nicotinamide-nucleotide amidase: DU500_00470.
L-Rhamnonate <=> 2-Dehydro-3-deoxy-L-rhamnonate. L-Rhamnonate <=> 2-Dehydro-3-deoxy-L-rhamnonate + H2O (R03774, EC 4.2.1.90). Catalysed by L-rhamnonate dehydratase: DU500_06895.
Deoxycytidine <=> Deoxyuridine. Deoxycytidine + H2O <=> Deoxyuridine + Ammonia (R02485, EC 3.5.4.5). Catalysed by cytidine deaminase: cdd.
Deoxyuridine <=> dUMP. dUMP + H2O <=> Deoxyuridine + Orthophosphate (R02102, EC 3.1.3.5). Catalysed by 5'/3'-nucleotidase: surE.
Deoxyuridine <=> Uracil. Deoxyuridine + Orthophosphate <=> Uracil + 2-Deoxy-D-ribose 1-phosphate (R02484, EC 2.4.2.3). Catalysed by uridine phosphorylase: DU500_13555.
(R)-S-Lactoylglutathione <=> Methylglyoxal. (R)-S-Lactoylglutathione <=> Glutathione + Methylglyoxal (R02530, EC 4.4.1.5). Catalysed by lactoylglutathione lyase: DU500_09940, DU500_11070.
beta-D-Fructose 6-phosphate <=> alpha-D-Glucose 6-phosphate. alpha-D-Glucose 6-phosphate <=> beta-D-Fructose 6-phosphate (R02740, EC 5.3.1.9). Catalysed by glucose-6-phosphate isomerase: DU500_05680.
2-Deoxy-D-ribose 1-phosphate <=> 2-Deoxy-D-ribose 5-phosphate (R02749, EC 5.4.2.7). Catalysed by phosphopentomutase: DU500_13900.
2-Deoxy-D-ribose 5-phosphate <=> D-Glyceraldehyde 3-phosphate. 2-Deoxy-D-ribose 5-phosphate <=> D-Glyceraldehyde 3-phosphate + Acetaldehyde (R01066, EC 4.1.2.4). Catalysed by deoxyribose-phosphate aldolase: deoC (DU500_00775).
2-Deoxy-D-ribose 5-phosphate <=> Deoxyribose. 2-Deoxy-D-ribose 5-phosphate + ADP <=> Deoxyribose + ATP (R02750, EC 2.7.1.15). Catalysed by ribokinase: DU500_12665.
3-Oxoacyl-[acyl-carrier protein] <=> (3R)-3-Hydroxyacyl-[acyl-carrier protein]. (3R)-3-Hydroxyacyl-[acyl-carrier protein] + NADP+ <=> 3-Oxoacyl-[acyl-carrier protein] + NADPH + H+ (R02767, EC 1.1.1.100). Catalysed by 3-oxoacyl-[acyl-carrier protein] reductase: DU500_00340, DU500_01085, DU500_01535, DU500_11280, fabG, DU500_17840.
XTP <=> Xanthosine 5'-phosphate. XTP + H2O <=> Xanthosine 5'-phosphate + Diphosphate (R02720, EC 3.6.1.66). Catalysed by XTP/dITP diphosphohydrolase: DU500_03965.
4-Trimethylammoniobutanal <=> 4-Trimethylammoniobutanoate. 4-Trimethylammoniobutanal + NAD+ + H2O <=> 4-Trimethylammoniobutanoate + NADH + H+ (R03283, EC 1.2.1.3). Catalysed by aldehyde dehydrogenase (NAD+): DU500_09720.
3'-AMP <=> Adenosine. 3'-AMP + H2O <=> Adenosine + Orthophosphate (R01562, EC 3.1.3.6). Catalysed by 5'/3'-nucleotidase: surE.
3'-UMP <=> Uridine. 3'-UMP + H2O <=> Uridine + Orthophosphate (R01877, EC 3.1.3.6). Catalysed by 5'/3'-nucleotidase: surE.
Carbamate <=> Carbamoyl phosphate. ATP + Carbamate <=> ADP + Carbamoyl phosphate (R01395, EC 6.3.5.5). Catalysed by carbamoyl-phosphate synthase large subunit: DU500_16465; carbamoyl-phosphate synthase small subunit: DU500_00135.
L-Selenocysteine <=> L-Alanine + Hydrogen selenide. L-Selenocysteine + Reduced acceptor <=> Hydrogen selenide + L-Alanine + Acceptor (R03599, EC 4.4.1.16). Catalysed by cysteine desulfurase / selenocysteine lyase: DU500_01630, DU500_12145.
Aminoacetone <=> Methylglyoxal. Aminoacetone + H2O + Oxygen <=> Methylglyoxal + Ammonia + Hydrogen peroxide (R02529, EC 1.4.3.21). Catalysed by primary-amine oxidase: tynA.
Glutaminyl-tRNA <=> L-Glutamyl-tRNA(Gln). Glutaminyl-tRNA + L-Glutamate + Orthophosphate + ADP <=> L-Glutamyl-tRNA(Gln) + L-Glutamine + ATP + H2O (R03905, EC 6.3.5.7). Catalysed by aspartyl-tRNA(Asn)/glutamyl-tRNA(Gln) amidotransferase subunit A: DU500_11950; aspartyl-tRNA(Asn)/glutamyl-tRNA(Gln) amidotransferase subunit B: DU500_06995; aspartyl-tRNA(Asn)/glutamyl-tRNA(Gln) amidotransferase subunit C: DU500_11955; glutamyl-tRNA(Gln) amidotransferase subunit E: DU500_11050; glutamyl-tRNA(Gln) amidotransferase subunit D: DU500_16505.
3'-CMP <=> Cytidine. 3'-CMP + H2O <=> Cytidine + Orthophosphate (R02370, EC 3.1.3.6). Catalysed by 5'/3'-nucleotidase: surE.
2-Methylbut-2-enoyl-CoA <=> (S)-2-Methylbutanoyl-CoA. (S)-2-Methylbutanoyl-CoA + Acceptor <=> 2-Methylbut-2-enoyl-CoA + Reduced acceptor (R03172, EC 1.3.8.7). Catalysed by acyl-CoA dehydrogenase: DU500_06980.
5-Hydroxyindoleacetaldehyde <=> 5-Hydroxyindoleacetate. 5-Hydroxyindoleacetaldehyde + NAD+ + H2O <=> 5-Hydroxyindoleacetate + H+ + NADH (R04903, EC 1.2.1.3). Catalysed by aldehyde dehydrogenase (NAD+): DU500_09720.
Selenohomocysteine <=> L-Selenomethionine. Selenohomocysteine + 5-Methyltetrahydropteroyltri-L-glutamate <=> L-Selenomethionine + Tetrahydropteroyltri-L-glutamate (R09365, EC 2.1.1.14). Catalysed by 5-methyltetrahydropteroyltriglutamate--homocysteine methyltransferase: DU500_10215, DU500_10220.
L-Selenomethionine <=> Selenomethionyl-tRNA(Met). ATP + L-Selenomethionine + tRNA(Met) <=> AMP + Diphosphate + Selenomethionyl-tRNA(Met) (R04773, EC 6.1.1.10). Catalysed by methionyl-tRNA synthetase: DU500_07115.
Guanosine 3'-phosphate <=> Guanosine. Guanosine 3'-phosphate + H2O <=> Guanosine + Orthophosphate (R02148, EC 3.1.3.6). Catalysed by 5'/3'-nucleotidase: surE.
Ethanol <=> Acetaldehyde. Ethanol + 2 Ferricytochrome c <=> 2 Ferrocytochrome c + Acetaldehyde + 2 H+ (R05198, EC 1.1.2.8). Catalysed by alcohol dehydrogenase (cytochrome c): DU500_00400.
trans-3-Chloroacrylic acid <=> trans-3-Chloroallyl aldehyde. trans-3-Chloroallyl aldehyde + H2O <=> trans-3-Chloroacrylic acid + 2 H+ (R05237, EC 1.2.1.3). Catalysed by aldehyde dehydrogenase (NAD+): DU500_09720.
trans-3-Chloroallyl aldehyde <=> trans-3-Chloro-2-propene-1-ol. trans-3-Chloro-2-propene-1-ol + NAD+ <=> trans-3-Chloroallyl aldehyde + NADH + H+ (R05233, EC 1.1.1.1). Catalysed by alcohol dehydrogenase, propanol-preferring: DU500_16330.
cis-3-Chloroacrylic acid <=> cis-3-Chloroallyl aldehyde. cis-3-Chloroallyl aldehyde + H2O <=> cis-3-Chloroacrylic acid + 2 H+ (R05238, EC 1.2.1.3). Catalysed by aldehyde dehydrogenase (NAD+): DU500_09720.
cis-3-Chloroallyl aldehyde <=> cis-3-Chloro-2-propene-1-ol. cis-3-Chloro-2-propene-1-ol + NAD+ <=> cis-3-Chloroallyl aldehyde + NADH + H+ (R05234, EC 1.1.1.1). Catalysed by alcohol dehydrogenase, propanol-preferring: DU500_16330.
Chloroacetic acid <=> Chloroacetaldehyde. Chloroacetaldehyde + NAD+ + H2O <=> Chloroacetic acid + NADH + H+ (R05286, EC 1.2.1.3). Catalysed by aldehyde dehydrogenase (NAD+): DU500_09720.
Chloroacetaldehyde <=> 2-Chloroethanol. 2-Chloroethanol + 2 Ferricytochrome c <=> Chloroacetaldehyde + 2 Ferrocytochrome c + 2 H+ (R05285, EC 1.1.2.8). Catalysed by alcohol dehydrogenase (cytochrome c): DU500_00400.
Chloroacetic acid <=> Glycolate. Chloroacetic acid + H2O <=> Glycolate + Hydrochloric acid (R05287, EC 3.8.1.2). Catalysed by 2-haloacid dehalogenase: DU500_09860.
4-Chlorocatechol <=> 5-Chloro-2-hydroxymuconic semialdehyde. 4-Chlorocatechol + Oxygen <=> 5-Chloro-2-hydroxymuconic semialdehyde (R05406, EC 1.13.11.2). Catalysed by catechol 2,3-dioxygenase: DU500_16200.
L-Allothreonine <=> Glycine. L-Allothreonine <=> Glycine + Acetaldehyde (R06171, EC 4.1.2.48). Catalysed by threonine aldolase: DU500_02055.
(R,R)-Tartaric acid <=> 2-Hydroxy-3-oxosuccinate. (R,R)-Tartaric acid + NAD+ <=> 2-Hydroxy-3-oxosuccinate + NADH + H+ (R06180, EC 1.1.1.93). Catalysed by tartrate dehydrogenase/decarboxylase / D-malate dehydrogenase: DU500_01470, DU500_06085.
(R)-Lipoate <=> Lipoyl-AMP. ATP + (R)-Lipoate <=> Diphosphate + Lipoyl-AMP (R07770, EC 6.3.1.20). Catalysed by lipoate---protein ligase: DU500_06325.
Propan-2-ol <=> Acetone. Propan-2-ol + NAD+ <=> Acetone + NADH + H+ (R10703, EC 1.1.1.-). Catalysed by NAD+-dependent secondary alcohol dehydrogenase Adh1: DU500_05865.
(S)-2-Aminobutanoate <=> 2-Oxobutanoate. (S)-2-Aminobutanoate + 2-Oxoglutarate <=> 2-Oxobutanoate + L-Glutamate (R10991, EC 2.6.1.42). Catalysed by branched-chain amino acid aminotransferase: DU500_05355, DU500_09680, DU500_16970.
(R)-Lipoate <=> Enzyme N6-(lipoyl)lysine. ATP + (R)-Lipoate + [Lipoyl-carrier protein]-L-lysine <=> Protein N6-(lipoyl)lysine + AMP + Diphosphate (R11143, EC 6.3.1.20). Catalysed by lipoate---protein ligase: DU500_06325.
Triacylated phosphatidyl-myo-inositol tetramannoside <=> Triacylated phosphatidyl-myo-inositol pentamannoside. beta-D-Mannosylphosphodecaprenol + Triacylated phosphatidyl-myo-inositol tetramannoside <=> Decaprenol phosphate + Triacylated phosphatidyl-myo-inositol pentamannoside (R11997, EC 2.4.1.-). Catalysed by alpha-1,2-mannosyltransferase: DU500_04875.
(R)-Lipoate <=> Lipoylprotein. ATP + (R)-Lipoate + Glycine cleavage system H <=> Lipoylprotein + AMP + Diphosphate (R12433, EC 6.3.1.20). Catalysed by lipoate---protein ligase: DU500_06325.
Dihydrolipoate <=> Dihydrolipoyl-AMP. ATP + Dihydrolipoate <=> Dihydrolipoyl-AMP + Diphosphate (R12434). Catalysed by lipoate---protein ligase: DU500_06325.

[Other genes on the map]
ahaH (DU500_04805): ATP synthase archaeal subunit H [K02107]
DU500_04835: ATP synthase subunit A [K02117; EC 7.1.2.2, 7.2.2.1]
DU500_04840: ATP synthase subunit B [K02118]
DU500_04825: V-type ATP synthase subunit C [K02119]
DU500_04865: V-type ATP synthase subunit D [K02120]
DU500_04820: V-type ATP synthase subunit E [K02121]
DU500_04830: V-type ATP synthase subunit F [K02122]
DU500_04810: V-type ATP synthase subunit I [K02123]
DU500_04815: F0F1 ATP synthase subunit C [K02124]
DU500_01345: cytochrome C oxidase subunit I [K02274; EC 7.1.1.9]
DU500_01790: cytochrome C oxidase subunit I [K02274; EC 7.1.1.9]
DU500_04240: cytochrome C oxidase subunit I [K02274; EC 7.1.1.9]
DU500_09905: cytochrome-c oxidase [K02274; EC 7.1.1.9]
coxB (DU500_01350): cytochrome c oxidase subunit II [K02275; EC 7.1.1.9]
DU500_04235: cytochrome C oxidase subunit II [K02275; EC 7.1.1.9]
coxB (DU500_04345): cytochrome c oxidase subunit II [K02275; EC 7.1.1.9]
coxB (DU500_10405): cytochrome c oxidase subunit II [K02275; EC 7.1.1.9]
DU500_01335: heme-copper oxidase subunit III [K02276; EC 7.1.1.9]
DU500_07190: heme-copper oxidase subunit III [K02276; EC 7.1.1.9]
DU500_04335: hypothetical protein [K02277; EC 7.1.1.9]
DU500_09450: cytochrome bc complex cytochrome b subunit [K02635]
DU500_14615: halocyanin [K02638]
DU500_10175: ferredoxin [K02639]
DU500_10265: NADH dehydrogenase FAD-containing subunit [K03885; EC 1.6.5.9]
DU500_13560: NAD(P)/FAD-dependent oxidoreductase [K03885; EC 1.6.5.9]
DU500_04340: cytochrome C oxidase subunit I [K15408; EC 7.1.1.9]
DU500_12385: DoxX family membrane protein [K16937; EC 1.8.5.2]
DU500_15060: TIGR00300 family protein [K28013; EC 4.3.1.12]

[Modules complete in this genome]
Valine/isoleucine biosynthesis, pyruvate => valine / 2-oxobutanoate => isoleucine (M00019)
Cysteine biosynthesis, serine => cysteine (M00021)
Tryptophan biosynthesis, chorismate => tryptophan (M00023)
C10-C20 isoprenoid biosynthesis, bacteria (M00364)
C10-C20 isoprenoid biosynthesis, archaea (M00365)
De novo purine biosynthesis, PRPP + glutamine => IMP (M00048)
Adenine ribonucleotide biosynthesis, IMP => ADP,ATP (M00049)
De novo pyrimidine biosynthesis, glutamine (+ PRPP) => UMP (M00051)
Pyrimidine ribonucleotide biosynthesis, UMP => UDP/UTP,CDP/CTP (M00052)
Deoxyribonucleotide biosynthesis, ADP/GDP/CDP/UDP => dATP/dGTP/dCTP/dUTP (M00053)
C1-unit interconversion, prokaryotes (M00140)
Succinate dehydrogenase, prokaryotes (M00149)
Citrate cycle, first carbon oxidation, oxaloacetate => 2-oxoglutarate (M00010)
Citrate cycle, second carbon oxidation, 2-oxoglutarate => oxaloacetate (M00011)
Glycolysis, core module involving three-carbon compounds (M00002)
PRPP biosynthesis, ribose-5P => PRPP (M00005)
Citrate cycle (TCA cycle, Krebs cycle) (M00009)
Proline biosynthesis, glutamate => proline (M00015)
Threonine biosynthesis, aspartate => homoserine => threonine (M00018)
F420 biosynthesis, archaea (M00378)
Ornithine biosynthesis, mediated by LysW, glutamate => ornithine (M00763)
Cytochrome c oxidase, prokaryotes (M00155)
Glycine cleavage system (M00621)
Isoleucine biosynthesis, threonine => 2-oxobutanoate => isoleucine (M00570)
V/A-type ATPase, prokaryotes (M00159)
Leucine biosynthesis, 2-oxoisovalerate => 2-oxoisocaproate (M00432)
CAM (Crassulacean acid metabolism), dark (M00168)
Pyruvate oxidation, pyruvate => acetyl-CoA (M00307)
C5 isoprenoid biosynthesis, mevalonate pathway, archaea (M00849)
Arginine biosynthesis, ornithine => arginine (M00844)
Molybdenum cofactor biosynthesis, GTP => molybdenum cofactor (M00880)
Pyrimidine deoxyribonucleotide biosynthesis, UDP => dTTP (M00938)
Coenzyme A biosynthesis, archaea, 2-oxoisovalerate => 4-phosphopantoate => CoA (M00914)
UDP-GlcNAc biosynthesis, prokaryotes, Fru-6P => UDP-GlcNAc (M00909)
Pyridoxal phosphate biosynthesis, R5P + glyceraldehyde-3P + glutamine => pyridoxal-P (M00916)
Bacterioruberin biosynthesis, archaea, lycopene => bacterioruberin (M01041)
UDP-ManNAcA biosynthesis, UDP-GlcNAc => UDP-ManNAcA (M01014)

[Related pathways]
Glycolysis / Gluconeogenesis; Citrate cycle (TCA cycle); Pentose phosphate pathway; Pentose and glucuronate interconversions; Fructose and mannose metabolism; Galactose metabolism; Ascorbate and aldarate metabolism; Fatty acid biosynthesis; Fatty acid degradation; Steroid biosynthesis; Ubiquinone and other terpenoid-quinone biosynthesis; Oxidative phosphorylation; Arginine biosynthesis; Purine metabolism; Pyrimidine metabolism; Alanine, aspartate and glutamate metabolism; Glycine, serine and threonine metabolism; Monobactam biosynthesis; Cysteine and methionine metabolism; Valine, leucine and isoleucine degradation; Valine, leucine and isoleucine biosynthesis; Lysine biosynthesis; Lysine degradation; Arginine and proline metabolism; Carbapenem biosynthesis; Histidine metabolism; Tyrosine metabolism; Phenylalanine metabolism; Chlorocyclohexane and chlorobenzene degradation; Benzoate degradation; Fluorobenzoate degradation; Tryptophan metabolism; Phenylalanine, tyrosine and tryptophan biosynthesis; Novobiocin biosynthesis; beta-Alanine metabolism; Taurine and hypotaurine metabolism; Selenocompound metabolism; Cyanoamino acid metabolism; D-Amino acid metabolism; Glutathione metabolism; Starch and sucrose metabolism; Amino sugar and nucleotide sugar metabolism; Streptomycin biosynthesis; Exopolysaccharide biosynthesis; Teichoic acid biosynthesis; Glycerolipid metabolism; Inositol phosphate metabolism; Glycerophospholipid metabolism; Pyruvate metabolism; Xylene degradation; Toluene degradation; Chloroalkane and chloroalkene degradation; Aminobenzoate degradation; Glyoxylate and dicarboxylate metabolism; Propanoate metabolism; Styrene degradation; Butanoate metabolism; C5-Branched dibasic acid metabolism; One carbon pool by folate; Methane metabolism; Carbon fixation by Calvin cycle; Other carbon fixation pathways; Thiamine metabolism; Riboflavin metabolism; Vitamin B6 metabolism; Nicotinate and nicotinamide metabolism; Pantothenate and CoA biosynthesis; Biotin metabolism; Lipoic acid metabolism; Folate biosynthesis; Porphyrin metabolism; Terpenoid backbone biosynthesis; Carotenoid biosynthesis; Pinene, camphor and geraniol degradation; Sesquiterpenoid and triterpenoid biosynthesis; Nitrogen metabolism; Sulfur metabolism; Biosynthesis of various plant secondary metabolites
